bin21.mdl (vicru93/Community-scale-metabolic-modelling-in-AD): Fatty acid elongation
Organism: an organism or community that the file does not name
6 reactions and 1 gene.
The model file names no subsystems; reactions are grouped by the subsystem or pathway that their identifiers have in BiGG, VMH, KEGG or MetaCyc, so a group may be only a fragment of its pathway.

1. Hexanoyl-CoA:acetyl-CoA C-acyltransferase (rxn03248_c0), EC 2.3.1.16
   CoA + 3-Oxooctanoyl-CoA → Acetyl-CoA + Hexanoyl-CoA  (cytosol)
   Genes: bin21.fa_assembly.RAST.CDS.1508
   Rhea 31206; KEGG R04747; MetaNetX MNXR109092

2. butanoyl-CoA:acetyl-CoA C-butanoyltransferase (rxn00874_c0), EC 2.3.1.9, 2.3.1.16
   Acetyl-CoA + Butyryl-CoA ⇌ CoA + 3-Oxohexanoyl-CoA  (cytosol)
   Genes: bin21.fa_assembly.RAST.CDS.1508 or bin21.fa_assembly.RAST.CDS.1508
   Rhea 31114; KEGG R01177; MetaNetX MNXR95196

3. Octanoyl-CoA:acetyl-CoA C-acyltransferase (rxn02680_c0), EC 2.3.1.16
   CoA + 3-Oxodecanoyl-CoA → Acetyl-CoA + Octanoyl-CoA  (cytosol)
   Genes: bin21.fa_assembly.RAST.CDS.1508
   Rhea 31090; KEGG R03778; MetaNetX MNXR95198

4. myristoyl-CoA:acetylCoA C-myristoyltransferase (rxn02804_c0), EC 2.3.1.16, 2.3.1.155
   CoA + 3-Oxopalmitoyl-CoA → Acetyl-CoA + Myristoyl-CoA  (cytosol)
   Genes: bin21.fa_assembly.RAST.CDS.1508
   Rhea 18163, 18164; KEGG R03991; MetaNetX MNXR95203

5. Decanoyl-CoA:acetyl-CoA C-acyltransferase (rxn03243_c0), EC 2.3.1.16
   CoA + 3-Oxododecanoyl-CoA → Acetyl-CoA + Decanoyl-CoA  (cytosol)
   Genes: bin21.fa_assembly.RAST.CDS.1508
   Rhea 31186; KEGG R04742; MetaNetX MNXR95200

6. Lauroyl-CoA:acetyl-CoA C-acyltransferase (rxn06510_c0), EC 2.3.1.16
   CoA + 3-Oxotetradecanoyl-CoA → Acetyl-CoA + Lauroyl-CoA  (cytosol)
   Genes: bin21.fa_assembly.RAST.CDS.1508
   Rhea 31094; KEGG R03858; MetaNetX MNXR95201